Cell wall biosynthesis in Bifidobacterium animalis lactis V9
Subsystem of AGORA 1.03 Bifidobacterium animalis lactis V9, a genome-scale metabolic model of Bifidobacterium animalis lactis V9. It holds 31 reactions and 17 genes.

reaction | equation | compartment | EC | gene rule | PMID
glucosamine-1-phosphate N-acetyltransferase | Acetyl-CoA + D-Glucosamine 1-phosphate → N-Acetyl-D-glucosamine 1-phosphate + Coenzyme A + proton | cytosol | 2.3.1.157, 2.3.1.4 | 573236.5.peg.760 | -
glutamine synthetase (uaaAgld) | ATP + Ammonium + Undecaprenyl-diphospho-N-acetylmuramoyl-(N-acetylglucosamine)-L-alanyl-D-glutamyl-L-lysyl-D-alanyl-D-alanine → ADP + proton + hydrogenphosphate + Undecaprenyl-diphospho-N-acetylmuramoyl-(N-acetylglucosamine)-L-alanyl-D-glutaminyl-L-lysyl-D-alanyl-D-alanine | cytosol | 6.3.1.2 | 573236.5.peg.717 or 573236.5.peg.1233 | -
phosphoglucosamine mutase | D-Glucosamine 1-phosphate ⇌ D-Glucosamine 6-phosphate | cytosol | 5.4.2.10 | 573236.5.peg.1339 | -
DTDP-4-Dehydrorhamnose 3, 5-Epimerase | dTDP-4-dehydro-6-deoxy-alpha-D-glucose(2-) → dTDP-4-dehydro-6-deoxy-L-mannose(2-) | cytosol | 5.1.3.13 | 573236.5.peg.1392 | -
myristoyl-lipoteichoic acid synthesis (n=24), linked, N-acetylglucosamine substituted | Myristoyllipoteichoic acid (n=24), linked, unsubstituted + 24 UDP-N-acetyl-alpha-D-glucosamine(2-) ⇌ 24 proton + Myristoyllipoteichoic acid (n=24), linked, N-acetyl-D-glucosamine + 24 UDP | cytosol | - | 573236.5.peg.539 | -
palmitoyl-lipoteichoic acid synthesis (n=24), linked, N-acetylglucosamine substituted | Palmitoyllipoteichoic acid (n=24), linked, unsubstituted + 24 UDP-N-acetyl-alpha-D-glucosamine(2-) ⇌ 24 proton + Palmitoyllipoteichoic acid (n=24), linked, N-acetyl-D-glucosamine + 24 UDP | cytosol | - | 573236.5.peg.539 | -
stearoyl-lipoteichoic acid synthesis (n=24), linked, N-acetylglucosamine substituted | Stearoyllipoteichoic acid (n=24), linked, unsubstituted + 24 UDP-N-acetyl-alpha-D-glucosamine(2-) ⇌ 24 proton + Stearoyllipoteichoic acid (n=24), linked, N-acetyl-D-glucosamine + 24 UDP | cytosol | - | 573236.5.peg.539 | -
anteisopentadecanoyl-lipoteichoic acid synthesis (n=24), linked, N-acetylglucosamine substituted | Anteisopentadecanoyllipoteichoic acid (n=24), linked, unsubstituted + 24 UDP-N-acetyl-alpha-D-glucosamine(2-) ⇌ Anteisopentadecanoyllipoteichoic acid (n=24), linked, N-acetyl-D-glucosamine + 24 proton + 24 UDP | cytosol | - | 573236.5.peg.539 | -
anteisoheptadecanoyl-lipoteichoic acid synthesis (n=24), linked, N-acetylglucosamine substituted | Anteisoheptadecanoyllipoteichoic acid (n=24), linked, unsubstituted + 24 UDP-N-acetyl-alpha-D-glucosamine(2-) ⇌ Anteisoheptadecanoyllipoteichoic acid (n=24), linked, N-acetyl-D-glucosamine + 24 proton + 24 UDP | cytosol | - | 573236.5.peg.539 | -
isotetradecanoyl-lipoteichoic acid synthesis (n=24), linked, N-acetylglucosamine substituted | Isotetradecanoyllipoteichoic acid (n=24), linked, unsubstituted + 24 UDP-N-acetyl-alpha-D-glucosamine(2-) ⇌ 24 proton + Isotetradecanoyllipoteichoic acid (n=24), linked, N-acetyl-D-glucosamine + 24 UDP | cytosol | - | 573236.5.peg.539 | -
isopentadecanoyl-lipoteichoic acid synthesis (n=24), linked, N-acetylglucosamine substituted | Isopentadecanoyllipoteichoic acid (n=24), linked, unsubstituted + 24 UDP-N-acetyl-alpha-D-glucosamine(2-) ⇌ 24 proton + Isopentadecanoyllipoteichoic acid (n=24), linked, N-acetyl-D-glucosamine + 24 UDP | cytosol | - | 573236.5.peg.539 | -
isohexadecanoyl-lipoteichoic acid synthesis (n=24), linked, N-acetylglucosamine substituted | Isohexadecanoyllipoteichoic acid (n=24), linked, unsubstituted + 24 UDP-N-acetyl-alpha-D-glucosamine(2-) ⇌ 24 proton + Isohexadecanoyllipoteichoic acid (n=24), linked, N-acetyl-D-glucosamine + 24 UDP | cytosol | - | 573236.5.peg.539 | -
isoheptadecanoyl-lipoteichoic acid synthesis (n=24), linked, N-acetylglucosamine substituted | Isoheptadecanoyllipoteichoic acid (n=24), linked, unsubstituted + 24 UDP-N-acetyl-alpha-D-glucosamine(2-) ⇌ 24 proton + Isoheptadecanoyllipoteichoic acid (n=24), linked, N-acetyl-D-glucosamine + 24 UDP | cytosol | - | 573236.5.peg.539 | -
Teichoic acid D-alanine substituted export | Peptidoglycan polymer (n-1 subunits) + Prenol-45n teichoic acid-alanine substituted ⇌ glycerol teichoic acid (n=45), linked, D-ala substituted + Undecaprenyl phosphate | cytosol | - | 573236.5.peg.1525 | -
UDP-N-acetylglucosamine:undecaprenylphosphate N-acetylglucosamine -1-phosphate transferase | UDP-N-acetyl-alpha-D-glucosamine(2-) + Undecaprenyl phosphate → UMP + Undecaprenyl diphospho N-acetyl-glucosamine | cytosol | - | 573236.5.peg.539 | -
phospho-N-acetylmuramoyl-pentapeptide-transferase (gamma-glutamate) | UDP-N-acetylmuramoyl-L-alanyl-gamma-D-glutamyl-L-lysyl-D-alanyl-D-alanine + Undecaprenyl phosphate → Undecaprenyl-diphospho-N-acetylmuramoyl-L-alanyl-gamma-D-glutamyl-L-lysyl-D-alanyl-D-alanine + UMP | cytosol | 2.7.8.13 | 573236.5.peg.1216 | -
UDP-N-acetylglucosamine-N-acetylmuramyl-(pentapeptide)pyrophosphoryl-undecaprenol N-acetylglucosamine transferase | Undecaprenyl-diphospho-N-acetylmuramoyl-L-alanyl-gamma-D-glutamyl-L-lysyl-D-alanyl-D-alanine + UDP-N-acetyl-alpha-D-glucosamine(2-) → proton + Undecaprenyl-diphospho-N-acetylmuramoyl-(N-acetylglucosamine)-L-alanyl-gamma-D-glutamyl-L-lysyl-D-alanyl-D-alanine + UDP | cytosol | 2.4.1.227 | 573236.5.peg.1213 | -
glutamine synthetase (uaaGgla) | ATP + Ammonium + Undecaprenyl-diphospho-N-acetylmuramoyl-(N-acetylglucosamine)-L-alanyl-gamma-D-glutamyl-L-lysyl-D-alanyl-D-alanine → ADP + proton + hydrogenphosphate + Undecaprenyl-diphospho-N-acetylmuramoyl-(N-acetylglucosamine)-L-alanyl-D-isoglutaminyl-L-lysyl-D-alanyl-D-alanine | cytosol | 6.3.1.2, 6.3.5.- | 573236.5.peg.717 or 573236.5.peg.1233 | -
phospho-N-acetylmuramoyl-pentapeptide-transferase (meso-2,6-diaminopimelate) | Undecaprenyl phosphate + UDP-N-acetylmuramoyl-L-alanyl-D-glutamyl-meso-2,6-diaminopimeloyl-D-alanyl-D-alanine → Undecaprenyl-diphospho-N-acetylmuramoyl-L-alanyl-D-glutamyl-meso-2,6-diaminopimeloyl-D-alanyl-D-alanine + UMP | cytosol | 2.7.8.13 | 573236.5.peg.1216 | -
UDP-N-acetylglucosamine-N-acetylmuramyl-(pentapeptide)pyrophosphoryl-undecaprenol N-acetylglucosamine transferase | UDP-N-acetyl-alpha-D-glucosamine(2-) + Undecaprenyl-diphospho-N-acetylmuramoyl-L-alanyl-D-glutamyl-meso-2,6-diaminopimeloyl-D-alanyl-D-alanine → proton + Undecaprenyl-diphospho-N-acetylmuramoyl-(N-acetylglucosamine)-L-ala-D-glu-meso-2,6-diaminopimeloyl-D-ala-D-ala + UDP | cytosol | 2.4.1.227 | 573236.5.peg.1213 | -
glutamine synthetase (uaagmda) | ATP + Ammonium + Undecaprenyl-diphospho-N-acetylmuramoyl-(N-acetylglucosamine)-L-ala-D-glu-meso-2,6-diaminopimeloyl-D-ala-D-ala → ADP + proton + hydrogenphosphate + Undecaprenyl-diphospho-N-acetylmuramoyl-(N-acetylglucosamine)-L-alanyl-D-glutaminyl-meso-2,6-diaminopimeloyl-D-alanyl-D-alanine | cytosol | 6.3.1.2 | 573236.5.peg.717 or 573236.5.peg.1233 | -
Peptidoglycan subunit synthesis | Peptidoglycan polymer (n-1 subunits) + proton + Undecaprenyl-diphospho-N-acetylmuramoyl-(N-acetylglucosamine)-L-ala-D-glu-meso-2,6-diaminopimeloyl-D-ala-D-ala → Peptidoglycan polymer (n subunits) + carbon dioxide + Undecaprenyl diphosphate | cytosol | - | 573236.5.peg.1371 or 573236.5.peg.225 | -
undecaprenyl-diphosphatase | Water + Undecaprenyl diphosphate → proton + hydrogenphosphate + Undecaprenyl phosphate | cytosol | - | 573236.5.peg.843 | -
Teichoic acid glucose substituted export | Peptidoglycan polymer (n-1 subunits) + Prenol-45n teichoic acid-glucose substituted ⇌ glycerol teichoic acid (n=45), linked, glucose substituted + Undecaprenyl phosphate | cytosol | - | 573236.5.peg.1525 | -
Teichoic acid unsubstituted export | Peptidoglycan polymer (n-1 subunits) + Prenol-45n teichoic acid ⇌ glycerol teichoic acid (n=45), linked, unsubstituted + Undecaprenyl phosphate | cytosol | - | 573236.5.peg.1525 | -
UDP-N-acetylenolpyruvoylglucosamine reductase | proton + Nicotinamide adenine dinucleotide phosphate - reduced + UDP-N-acetyl-3-O-(1-carboxyvinyl)-D-glucosamine → Nicotinamide adenine dinucleotide phosphate + UDP-N-acetylmuramate | cytosol | 1.3.1.98 | 573236.5.peg.379 | -
UDP-N-acetylmuramoyl-L-alanine synthetase | L-alanine + ATP + UDP-N-acetylmuramate → ADP + proton + hydrogenphosphate + UDP-N-acetylmuramoyl-L-alanine | cytosol | 6.3.2.8 | 573236.5.peg.1212 | -
UDP-N-acetylmuramoyl-L-alanyl-D-glutamate synthetase | ATP + D-Glutamate + UDP-N-acetylmuramoyl-L-alanine → ADP + proton + hydrogenphosphate + UDP-N-acetylmuramoyl-L-alanyl-D-glutamate | cytosol | 6.3.2.9 | 573236.5.peg.1215 | -
UDP-N-acetylmuramoyl-L-alanyl-D-glutamyl-meso-2,6-diaminopimelate synthetase | meso-2,6-Diaminoheptanedioate + ATP + UDP-N-acetylmuramoyl-L-alanyl-D-glutamate → ADP + proton + hydrogenphosphate + UDP-N-acetylmuramoyl-L-alanyl-D-gamma-glutamyl-meso-2,6-diaminopimelate | cytosol | 6.3.2.13 | 573236.5.peg.1218 | -
UDP-N-acetylmuramoyl-L-alanyl-D-glutamyl-meso-2,6-diaminopimeloyl-D-alanyl-D-alanine synthetase | D-Alanyl-D-alanine + ATP + UDP-N-acetylmuramoyl-L-alanyl-D-gamma-glutamyl-meso-2,6-diaminopimelate → ADP + proton + hydrogenphosphate + UDP-N-acetylmuramoyl-L-alanyl-D-glutamyl-meso-2,6-diaminopimeloyl-D-alanyl-D-alanine | cytosol | 6.3.2.10 | 573236.5.peg.1217 | -
Undecaprenyl diphosphate synthase | Farnesyl diphosphate + 8 Isopentenyl diphosphate → 8 Diphosphate + Undecaprenyl diphosphate | cytosol | 2.5.1, 2.5.1.31, 2.5.1. | - | -

Genes: 573236.5.peg.539, 573236.5.peg.760, 573236.5.peg.717, 573236.5.peg.1233, 573236.5.peg.1216, 573236.5.peg.1371, 573236.5.peg.225, 573236.5.peg.1339, 573236.5.peg.1392, 573236.5.peg.1525, 573236.5.peg.1218, 573236.5.peg.1213, 573236.5.peg.1215, 573236.5.peg.1212, 573236.5.peg.379, 573236.5.peg.843, 573236.5.peg.1217